One subsystem of Generic genome-scale metabolic model of Homo sapiens (QuantitativeBiology/ai-hackathon-humangem), a genome-scale metabolic model of Homo sapiens: 1652 reactions (part 2 of 2).

Boundary reactions, extracellular, leaves the system: L-cysteate; OAA; phenylacetate; Phenyllactate; 3-phosphoserine; (9E)-tetradecenoic acid; 3-hydroxycinnamic acid; hippurate; benzoate; P-Cresol; P-Cresol Sulfate; Indoxyl Sulfate; normetanephrine; 16alpha-hydroxyestrone; retinal; maltotetraose; L-Prolinylglycine; dihydrobiopterin; tetrahydrobiopterin; Alanyl-Arginyl-Cysteine; Alanyl-Arginyl-Glycine; Alanyl-Asparaginyl-Leucine; Alanyl-Glycyl-Lysine; Alanyl-Histidyl-Alanine; Alanyl-Lysine-Threonine; Arginyl-Alanyl-Alanine; Arginyl-Alanine-Phenylalanine; Arginyl-Alanyl-Threonine; Arginyl-Arginine; Arginyl-Arginyl-Lysine; Arginyl-Arginyl-Metheonine; Arginyl-Cystinyl-Glycine; Arginyl-Cystinyl-Serine; Arginyl-Glutamyl-Glutamate; Arginyl-Glutamyl-Proline; Arginyl-Glycyl-Glycine; Arginyl-Histidyl-Threonine; Arginyl-Leucyl-Phenylalanine; Arginyl-Lysyl-Aspartate; Arginyl-Phenylalanine-Arginine; Arginyl-Prolyl-Methionine; Arginyl-Prolyl-Threonine; Arginyl-Seryl-Serine; Arginyl-Tyrosyl-Valine; Arginyl-Valyl-Cysteine; Arginyl-Valyl-Tryptophan; Asparaginyl-Asparaginyl-Arginine; Asparaginyl-Cysteinyl-Cysteine; Asparaginyl-Methionyl-Proline; Asparaginyl-Phenylalanyl-Aspartate; Asparaginyl-Phenylalanyl-Cysteine; Asparaginyl-Tyrosyl-Glycine; Asparaginyl-Tyrosyl-Phenylalanine; Asparaginyl-Tyrosyl-Threonine; Aspartyl-Alanyl-Arginine; Aspartyl-Asparaginyl-Glutamate; Aspartyl-Glutamate; Aspartyl-Glutamyl-Proline; Aspartyl-Glutamyl-Tryptophan; Aspartyl-Histidyl-Cysteine; Aspartyl-Histidyl-Proline; Aspartyl-Lysyl-Glutamate; Aspartyl-Lysyl-Histidine; Aspartyl-Methionyl-Aspartate; Aspartyl-Prolyl-Lysine; Aspartyl-Valyl-Asparagine; Cystyl-Asparaginyl-Methionine; Cystyl-Aspartyl-Phenylalanine; Cystyl-Cysteine; Cystyl-Glutaminyl-Methionine; Cystyl-Glutamyl-Histidine; Cystyl-Glutamyl-Tryptophan; Cystyl-Leucyl-Threonine; Cystyl-Seryl-Methionine; Cystyl-Tyrosyl-Asparagine; Glutaminyl-Asparaginyl-Glutamine; Glutaminyl-Histidyl-Histidine; Glutaminyl-Histidyl-Lysine; Glutaminyl-Lysyl-Lysine; Glutaminyl-Lysyl-Tryptophan; Glutaminyl-Prolyl-Glutamate; Glutaminyl-Tryptophanyl-Glutamate; Glutaminyl-Tyrosyl-Leucine; Glutamyl-Arginyl-Leucine; Glutamyl-Asparaginyl-Leucine; Glutamyl-Glutamate; Glutamyl-Isoleucyl-Lysine; Glutamyl-Leucine; Glutamyl-Methionine; Glutamyl-Methioninyl-Histidine; Glutamyl-Threonine; Glutamyl-Threonyl-Lysine; Glutamyl-Tryptophanyl-Alanine; Glycyl-Histidyl-Asparagine; Glycyl-Histidyl-Lysine; Glycyl-Lysyl-Cysteine; Glycyl-Lysyl-Phenylalanine; Glycyl-Tyrosyl-Lysine; Glycyl-Valyl-Histidine; Histidyl-Arginyl-Cysteine; Histidyl-Arginyl-Serine; Histidyl-Aspartate; Histidyl-Cystyl-Cysteine; Histidyl-Glutaminyl-Alanine; Histidyl-Glutamate; Histidyl-Glutamyl-Glutamine; Histidyl-Glycyl-Lysine; Histidyl-Histidyl-Lysine; Histidyl-Lysyl-Alanine; Histidyl-Lysyl-Glutamate; Histidyl-Lysyl-Isoleucine; Histidyl-Lysyl-Threonine; Histidyl-Lysyl-Valine; Histidyl-Methionine; Histidyl-Methionyl-Glutamine; Histidyl-Phenylalanyl-Arginine; Histidyl-Prolyl-Lysine; Histidyl-Tryptophanyl-Histidine; Isoleucyl-Arginyl-Isoleucine; Isoleucyl-Asparaginyl-Histidine; Isolecyl-Aspartate; Isolecyl-Glutaminyl-Glutamate; Isolecyl-Glycyl-Arginine; Isolecyl-Prolyl-Lysine; Isolecyl-Seryl-Arginine; Isolecyl-Tryptophanyl-Tyrosine; Leucyl-Alanyl-Arginine; Leucyl-Asparaginyl-Aspartate; Leucyl-Aspartyl-Lysine; Leucyl-Leucyl-Tryptophan; Leucyl-Proline; Leucyl-Prolyl-Arginine; Leucyl-Seryl-Tryptophan; Leucyl-Tryptophan; Leucyl-Tryptophanyl-Arginine; Leucyl-Tyrosyl-Tyrosine; Leucyl-Valine; Lysyl-Arginyl-Leucine; Lysyl-Cysteinyl-Histidine; Lysyl-Glutaminyl-Phenylalanine; Lysyl-Glutamyl-Glutamate; Lysyl-Lysyl-Lysine; Lysyl-Phenylalanyl-Isoleucine; Lysyl-Tryptophanyl-Arginine; Lysyl-Tyrosyl-Isoleucine; Lysyl-Valyl-Phenylalanine; Lysyl-Valyl-Tryptophan; Methionyl-Arginyl-Leucine; Methionyl-Asparaginyl-Tyrosine; Methionyl-Glutaminyl-Tyrosine.

Boundary reactions, extracellular, leaves the system: Methionyl-Glycyl-Arginine; Methionyl-Histidyl-Lysine; Methionyl-Methionyl-Isoleucine; Methionyl-Phenylalanyl-Arginine; Methionyl-Tryptophanyl-Phenylalanine; Phenylalanyl-Asparaginyl-Methionine; Phenylalanyl-Aspartate; Phenylalanyl-Glutaminyl-Phenylalanine; Phenylalanyl-Leucine; Phenylalanyl-Leucyl-Aspartate; Phenylalanyl-Leucyl-Histidine; Phenylalanyl-Lysyl-Alanine; Phenylalanyl-Lysyl-Proline; Phenylalanyl-Phenylalanine; Phenylalanyl-Phenylalaninyl-Asparagine; Phenylalanyl-Phenylalaninyl-Threonine; Phenylalanyl-Prolyl-Arginine; Phenylalanyl-Seryl-Tryptophan; Phenylalanyl-Threonyl-Lysine; Phenylalanyl-Tryptophanyl-Leucine; Phenylalanyl-Tyrosine; Phenylalanyl-Tyrosinyl-Glutamine; Phenylalanyl-Tyrosinyl-Lysine; Prolyl-Arginyl-Aspartate; Prolyl-Arginyl-Cysteine; Prolyl-Asparaginyl-Cysteine; Prolyl-Cysteine; Prolyl-Glutaminyl-Proline; Prolyl-Glutamatsyl-Lysine; Prolyl-Histidine; Prolyl-Histidyl-Tyrosine; Prolyl-Leucyl-Arginine; Prolyl-Lysyl-Proline; Prolyl-Phenylalanine; Prolyl-Prolyl-Arginine; Prolyl-Prolyl-Proline; Prolyl-Tryptophanyl-Lysine; Prolyl-Tryptophanyl-Threonine; Prolyl-Valyl-Glutamine; Seryl-Arginyl-Alanine; Seryl-Arginyl-Tryptophan; Seryl-Cysteinyl-Arginine; Seryl-Glycyl-Glutamate; Seryl-Lysyl-Histidine; Seryl-Phenylalanyl-Lysine; Seryl-Tryptophanyl-Histidine; Threonyl-Arginyl-Tyrosine; Threonyl-Asparaginyl-Tyrosine; Threonyl-Glutaminyl-Glutamate; Threonyl-Glutaminyl-Tyrosine; Threonyl-Histidinyl-Histidine; Threonyl-Isoleucyl-Arginine; Threonyl-Methionyl-Arginine; Threonyl-Phenylalanyl-Arginine; Threonyl-Seryl-Arginine; Threonyl-Threonyl-Arginine; Threonyl-Tyrosyl-Methionine; Tryptophanyl-Alanyl-Proline; Tryptophanyl-Arginyl-Alanine; Tryptophanyl-Aspartyl-Aspartate; Tryptophanyl-Glutaminyl-Glutamine; Tryptophanyl-Glutamyl-Glycine; Tryptophanyl-Glutamyl-Leucine; Tryptophanyl-Glutamyl-Proline; Tryptophanyl-Glutamyl-Tyrosine; Tryptophanyl-Glycyl-Leucine; Tryptophanyl-Glycyl-Phenylalanine; Tryptophanyl-Glycyl-Valine; Tryptophanyl-Histidyl-Methionine; Tryptophanyl-Isoleucyl-Lysine; Tryptophanyl-Isoleucyl-Tryptophan; Tryptophanyl-Leucyl-Valine; Tryptophanyl-Lysine; Tryptophanyl-Methionyl-Arginine; Tryptophanyl-Methionyl-Valine; Tryptophanyl-Phenylalanine; Tryptophanyl-Prolyl-Glycine; Tryptophanyl-Prolyl-Leucine; Tryptophanyl-Prolyl-Valine; Tryptophanyl-Seryl-Tyrosine; Tryptophanyl-Threonyl-Glutamate; Tryptophanyl-Threonyl-Isoleucine; Tryptophanyl-Threonyl-Tyrosine; Tryptophanyl-Tyrosyl-Glutamine; Tryptophanyl-Tyrosyl-Tyrosine; Tryptophanyl-Valyl-Aspartate; Tyrosyl-Alanine; Tyrosyl-Alaninyl-Phenylalanine; Tyrosyl-Arginyl-Glutamate; Tyrosyl-Arginyl-Serine; Tyrosyl-Aspartyl-Arginine; Tyrosyl-Cysteinyl-Glycine; Tyrosyl-Cysteinyl-Threonine; Tyrosyl-Glutamate; Tyrosyl-Leucyl-Arginine; Tyrosyl-Phenylalanyl-Tyrosine; Tyrosyl-Threonine; Tyrosyl-Tryptophanyl-Phenylalanine; Tyrosyl-Tyrosine; Tyrosyl-Valyl-Methionine; Valyl-Arginyl-Glycine; Valyl-Histidyl-Asparagine; Valyl-Leucyl-Phenylalanine; Valyl-Lysyl-Tyrosine; Valyl-Phenylalanyl-Arginine; Valyl-Prolyl-Tryptophan; Valyl-Seryl-Arginine; Valyl-Tryptophanyl-Phenylalanine; Valyl-Tryptophanyl-Valine; Valyl-Valine; Tryptophanyl-Glycyl-Aspartate; SM pool; L-Homocystine; core 4; F1alpha; D-Galactosamine; glcnac-alpha-1,4-core 1; Menaquinone-10; Menaquinone-11; Menaquinone-7; Menaquinone-9; de-Fuc form of PA6 (wo peptide linkage); lipoamide; N-acetylgalactosamine; N-acetylneuraminate; creatine-phosphate; cis-aconitate; azelaic acid; phosphatidate-LD-TAG pool; O-methylhippurate; glycogenin G4G4; 3alpha,7alpha-dihydroxy-5beta-cholestanate; 3alpha,7alpha,12alpha-trihydroxy-5beta-cholestanate; 5beta-cholestane-3alpha,7alpha,26-triol; 7alpha-hydroxycholest-4-en-3-one; 7alpha,12alpha-dihydroxycholest-4-en-3-one; 7-Ketolithocholate; 2-oxobutyrate; Glutarate; D-gluconic acid; fumarate; Glycylleucine; Glycyl-Phenylalanine; Glycylproline; malate; PPi; indoleacetate; NH4+; galactitol; D-glucarate.

Boundary reactions, extracellular, leaves the system: glucuronate; maltohexaose; putrescine; spermidine; xanthine; 4-hydroxybenzoate; 3,4-dihydroxyphenylacetate; Menaquinone-8; Indole; Methanethiol; phenylpyruvate; tyramine; 2-hydroxyphenylacetate; lanosterol; vanillylmandelate; glyoxalate; 2-methylbutyrylglycine; 3-methylcrotonoylglycine; isovalerylglycine; N-Acetyl-Tyrosine; Succinylacetone; Vanil-Lactate; N-Acetylvanilalanine; 2-Hydroxy-3-Methyl-Valerate; 2-Hydroxy-Isovalerate; 2-Methyl-3-Hydroxy-Butyrate; 2-Methyl-3-Hydroxy-Valerate; 3-Hydroxy-3-Methyl-Glutarate; 3-Methyl-Glutaconate; 3-Methyl-Glutarate; Propionyl-Glycine; Mevalonate-Lactone; Tiglyl Glycine; 3-Hydroxy-Glutarate; Glutaconate; 3-Hydroxy-Adipate; 3-hydroxy-sebacic acid; 3-hydoxy-suberic acid; 5-hydroxyhexanoic acid; 7-Hydroxy-Octanoate; ethylmalonic acid; Hexanoyl-Glycine; Methyl-Succinate; Suberyl-Glycine; 4-Hydroxy-Butyrate; 2-Hydroxy-Isocaproate; (S)-2-hydroxyglutarate; 7Z,10Z-hexadecadienoic acid; (Z,Z,Z)-7,10,13-hexadecatrienoic acid; trans-delta-2-heptadecanoic acid; trans,cis,cis-2,11,14-eicosatrienoic acid; 5,8,11,14,17-eicosapentenoic acid; isobutyrylglycine; N-acetyl-L-cysteine; 4-coumarate; succinate semialdehyde; 15(R)-HEPE; ecgonine-methyl ester; 12-hydroxy-arachidonate; 18-hydroxy-arachidonate; squalene; 5-guanidino-2-oxopentanoate; 4-androstene-3,17-dione; dehydroepiandrosterone; 16alpha-hydroxydehydroepiandrosterone; 5alpha-androstane-3,17-dione; 5alpha-androstane-3alpha,17beta-diol; estrone; 2-hydroxyestrone; 2-hydroxyestradiol-17beta; 2-methoxyestrone; 2-methoxyestradiol-17beta; 21-hydroxyallopregnanolone; 11-deoxycortisol; 11-deoxycorticosterone; pregnenolone; allopregnanolone; 17alpha-hydroxyprogesterone; 17alpha-hydroxypregnenolone; 5alpha-pregnane-3,20-dione; cholesterol-ester-palm; pregnenolone sulfate; 17alpha-hydroxypregnenolone sulfate; 24-hydroxycholesterol; 26-hydroxycholesterol; 25-hydroxycholesterol; desmosterol; cholesterol-sulfate; 3-iodo-L-tyrosine; 3,5-diiodo-L-tyrosine; 13-cis-retinoate; 9-cis-retinoate; 2,5-dihydroxybenzoate; 3,4-dihydroxymandelate; formyl-N-acetyl-5-methoxykynurenamine; peroxynitrite; (18R)-HEPE; 5(S)-HEPE; 5,15-DiHETE; 15-deoxy-prostaglandin J2; 11-dehydro-thromboxane B2; 4-hydroxy-2-nonenal; homocysteine-thiolactone; gamma-glutamyl-cysteine; N8-acetylspermidine; 5-methoxytryptophol; melatonin; 6-hydroxymelatonin; tryptamine; picolinic acid; N-methylsalsolinol; salsolinol; uroporphyrin I; N-methylhistamine; porphobilinogen; 1,3-diaminopropane; methylamine; propane-1,2-diol; S-adenosylmethioninamine; L-xylulose; D-xylulose; malonic-dialdehyde; sphingosine; hexadecenoylcarnitine(9); imidazole-4-acetate; 5-hydroxytryptophol; 5,10-methylene-THF; protoporphyrin; aminoacetone; quinonoid dihydrobiopterin; sphinganine; selenomethionine; N1-acetylspermidine; calcitriol; (2S)-pristanic acid; 12,13-hydroxyoctadec-9(z)-enoate; 9,10-hydroxyoctadec-12(Z)-enoate; fructose-1,6-bisphosphate; cocaine; 5-amino-2-oxopentanoic acid; Very Low Density Lipoprotein; Intermediate Density Lipoprotein; Low Density Lipoprotein; High Density Lipoprotein; apoB100; apoC1; apoC2; apoC3; apoE; Dopamine 4-O-Sulphate.

Boundary reactions, extracellular, leaves the system: Dopamine-4-O-Glucuronide; Dopamine-3-O-Glucuronide; 5-S-glutathionyl-aminochrome reduced; 5-S-Cysteinyldopamine; 5-S-glutathionyl-dopamine; 6,7-dihydroxy-1,2,3,4-tetrahydroisoquinoline; 1,2-dehydrosalsolinol; GD3; glucosylceramide pool; GM3; CMP-N-acetylneuraminate; GD2; GD1a; 3,4-Dihydroxyphenylethanol; PI pool; 12(S)-HHT; 5-S-glutathionyl-L-dopa; 5-S-Cysteinylglycine Dopa; 5-S-cysteinyldopa; GA1; GM1alpha; GM2alpha; Ganglioside Gm1; GM1b; GD1b; GT1b; NADH; 12-dehydrocholic acid; 3-dehydrochenodeoxycholic acid; 3-dehydrocholic acid; 3-dehydro-Deoxycholate; 3-dehydro-Lithocholate; 7-dehydrochenodeoxycholic acid; 7-dehydrocholic acid; Cholic acid-24glucuronide, CA-24G; Cholic acid 3-sulfate; Chenodeoxycholic acid-24glucuronide, CDCA-24G; Chenodeoxycholic acid-3glucuronide, CDCA-3G; Coprostanol; Deoxycholic acid-24glucuronide, CDA-24G; Deoxycholic acid-3glucuronide, CDA-3G; Deoxycholic acid 3-sulfate; Glycocholic acid 3-sulfate; Glycochenodeoxycholic acid 3-sulfate; Glycodeoxycholic acid 3-sulfate; Glycoursodeoxycholic acid 3-sulfate; Hyocholic acid-24glucuronide, HCA-24G; Hyocholic acid-6glucuronide, HCA-6G; Hyodeoxycholic acid-24glucuronide, HDCA-24G; Hyodeoxycholic acid-6glucuronide, HDCA-6G; isochenodeoxycholic acid; isocholic acid; Lithocholic acid-24glucuronide, CDCA-24G; Lithocholic acid-3glucuronide, CDCA-3G; Lithocholic acid 3-sulfate; Taurocholic acid 3-sulfate; Taurochenodeoxycholic acid 3-sulfate; Taurodeoxycholic acid 3-sulfate; Tauroursodeoxycholic acid 3-sulfate; ursocholic acid; Ursodeoxycholic acid 3-sulfate; 12-HT or M-VI, 12-hydroxy tacrolimus; 13,31-O-Didesmethyl-tacrolimus; 13-O-desmethyl tacrolimus, 13-DMT or M-I; 1,4-Dihydroxy-midazolam; 13,15-O-didesmethyl tacrolimus; 15,31-O-Didesmethyl-tacrolimus; 15-DMT or M-III, 15-O-desmethyl tacrolimus; 1-hydroxy S-ibuprofen; 1-hydroxy S-ibuprofen-glucuronide; 1'-OH-midazolam-glucuronide; 1'-OH-midazolam; 2-hydroxy-atorvastatin-acid / ortho-hydroxy-atorvastatin acid; 2-hydroxy-atorvastatin-acyl-glucuronide; 2-hydroxy-atorvastatin-lactone / ortho-hydroxy-atorvastatin lactone; 2-hydroxy-atorvastatin-lactone-glucuronide; 2-hydroxy-R-ibuprofen; 2-hydroxy-S-ibuprofen; 2-hydroxy S-ibuprofen-glucuronide; 31-DMT or M-II, 31-O-desmethyl tacrolimus; 3'-alpha,5'beta-dihydroxy-pravastatin / 3'-alpha5'beta6'beta-trihydroxy pravastatin; 3',5'-dihydrodiol-simvastatin-lactone form; 3-hydroxy R-ibuprofen; 3-hydroxy S-ibuprofen; 3-hydroxy S-ibuprofen-glucuronide; 3''-hydroxy-lovastatin acid form; 3'-S-hydroxy-pravastatin; 3'-S-hydroxy-pravastatin-tetranor; 3'-hydroxy-simvastatin-acid form; 3-alpha-iso-pravastatin; 3-hydroxy-acetaminophen; 4-beta-OH-gliclazide; 4-hydroxy-atorvastatin-acid / para-hydroxy-atorvastatin acid; 4-hydroxy-atorvastatin-lactone / para-hydroxy-atorvastatin lactone; 4-OH-midazolam-glucuronide; 4-OH-midazolam; 3-keto-5,6,-dihydroxy-pravastatin; 5,6-epoxy-3-alpha-iso-pravastatin; 5-hydroxy-fluvastatin; 5-hydroxy-fluvastatin-glucuronide; 6-alpha-OH-gliclazide; 6-beta-OH-gliclazide; 6-beta-OH-gliclazide-glucuronide; 6'-beta-carboxy-simvastatin-acid form; 6-epipravastatin; 6'-beta-hydroxy-lovastatin lactone form; 6'-beta-hydroxy-methyl-simvastatin-acid form; 6'-beta-hydroxy simvastatin acid; 6'-exomethylene-lovastatin-acid form; 6'-exomethylene-lovastatin lactone form; 6-hydroxy-fluvastatin; 6-hydroxy-fluvastatin-glucuronide; 7-alpha-OH-gliclazide; 7-beta-OH-gliclazide; 7-beta-OH-gliclazide-glucuronide; 7-hydroxy-3-alpha-iso-pravastatin; acetaminophen/paracetamol; Acetaminophen glucuronide; acetaminophen-glutathione-conjugate; allopurinol; AM19 (cyclosporine); AM1A4N (cyclosporine); AM1Ac (cyclosporine); AM1A (cyclosporine); AM1AL (cyclosporine); AM1c4N9 (cyclosporine); AM1c9 (cyclosporine); AM1c (cyclosporine); AM1c-glucuronide (cyclosporine); AM1 (cyclosporine); AM4N9 (cyclosporine); AM4N (cyclosporine); AM9 (cyclosporine); atorvastatin-acid; atorvastatin-lactone; R-carboxy ibuprofen; S-carboxy ibuprofen; S-carboxy ibuprofen glucuronide; carboxy-gliclazide; cerivastatin; cerivastatin-M1; cerivastatin-M23; cerivastatin-M24; cyclosporine; cyclosporine-sulphate; cysteine-conjugate-acetaminophen; deoxy-fluvastatin-dinor; N-desisopropyl-fluvastatin; dehydro-gliclazide; desacyl dehydro-pravastatin.

Boundary reactions, extracellular, leaves the system: 31-O-Desmethyl,19-Hydroxy,37, 39-Epoxy-tacrolimus; fluvastatin; des-isopropyl-dihydro-fluvastatin-tetranor; des-isopropyl-dihydro-fluvastatin-tetranor-glucuronide; glucuronide-conjugate of 3-methoxy-acetaminophen; Gliclazide; glucuronide-thiomethyl-acetaminophen conjugate; ibuprofen-R; ibuprofen-S; ibuprofen acyl glucuronide; 3'-hydroxy-iso-delta-4',5'-hydroxy acid form of lovastatin; Losartan-E3174/ losartan-M6; Losartan; Losartan-N1-glucuronide; Losartan-M1; Losartan-M2; Losartan-M4 (glucuronide derivative); Losartan-M5; Losartan-N2-glucuronide / Losartan-M7; lovastatin lactone form; Midazolam; Midazolam-glucuronide; acetaminophen-mercapturate-conjugate/N-acetyl-cysteine-acetaminophen; Methyl-hydroxy-gliclazide; N-desmethyl-rosuvastatin; acid metabolite of nifedipine; lactone form of nifedipine; Nitropyridine metabolite of nifedipine; hydroxy metabolite of nifedipine; oxypurinol; oxypurinol-1-riboside; oxypurinol-7-riboside; des-isoproylpropionic-acid-fluvastatin; pitavastatin; pitavastatin-lactone; pitavastatin-M3; pravastatin; pravastatin glucuronide; rosuvastatin; rosuvastatin-5S-lactone; sulphate-conjugate-3-methoxy-acetaminophen; simvastatin lactone form; simvastatin dihydroxy acid form; sulphate-conjugate of thiomethyl-acetaminophen; sulphate-conjugate-acetaminophen; Tacrolimus; taurine conjugate of S-ibuprofen; threo-isomer of fluvastain; trans-lactone-fluvastatin; Torasemide; Torasemide-M1; Torasemide-M3; Torasemide-M5; triol metabolite of pravastatin; thiomethyl-sulphoxide-acetaminophen-glucuronide; thiomethyl-sulphoxide-acetaminophen-sulphate; 1-alpha,25-dihydroxyvitamin D2; 2-arachidonoylglycerol; TAG-chylomicron pool; 1,2-diacylglycerol-chylomicron pool; fatty acid-chylomicron pool; 1-acylglycerol-chylomicron pool; 1,2-diacylglycerol-VLDL pool; fatty acid-VLDL pool; 1-acylglycerol-VLDL pool; fatty acid-uptake pool; (10Z)-heptadecenoic acid; (11Z,14Z,17Z)-eicosatrienoic acid; (13Z)-eicosenoic acid; (13Z)-octadecenoic acid; (13Z,16Z)-docosadienoic acid; (7Z)-octadecenoic acid; (7Z)-tetradecenoic acid; 10,13,16,19-docosatetraenoic acid; (10Z,13Z,16Z)-docosatrienoic acid; 12,15,18,21-tetracosatetraenoic acid; 13,16,19-docosatrienoic acid; 7-palmitoleic acid; 8,11-eicosadienoic acid; 9-eicosenoic acid; 9-heptadecylenic acid; cis-cetoleic acid; heneicosanoic acid; mead acid; nonadecylic acid; physeteric acid; tricosanoic acid; tridecylic acid; ximenic acid; bile-PC pool; retinyl palmitate; Li+; guanidine; metformin; quinidine; cimetidine; (2R)-pristanic acid; 1,2-D-glucosyl-5-D-(galactosyloxy)-L-lysine-procollagen; (S)-dihydroorotate; (R)-2-hydroxyglutarate.

Boundary reactions, extracellular, both ways: palmitate; stearate; oleate; glucose; linoleate; linolenate; histidine; isoleucine; leucine; lysine; methionine; phenylalanine; threonine; tryptophan; valine; H2O; O2; glutamine; tyrosine; arginine; glycine; serine; Pi; sulfate; Fe2+; Na+; HCO3-; zinc; K+; Ca2+; choline; ethanolamine; Fe3+; biotin; riboflavin; pyridoxine; pantothenate; folate; chloride; alpha-tocopherol; gamma-tocopherol; thiamin; lipoic acid; aquacob(III)alamin; cholesterol; L-carnitine; inositol; cystine; nicotinamide; retinoate; Mg2+; Cu2+.

Subsystem: Exchange/demand reactions